1263757.3 (emmamglass/PATHGENN): Purine metabolism
Organism: Mycoplasmoides pneumoniae 54524
41 reactions and 20 genes.
The model file names no subsystems; reactions are grouped by the subsystem or pathway that their identifiers have in BiGG, VMH, KEGG or MetaCyc, so a group may be only a fragment of its pathway.
The model names genes by KEGG entries, such as mpn:MPN672. These are probably homologs, not this organism's own genes.

1. Hypoxanthine Phosphoribosyltransferase, EC 2.4.2.8
   HYXN + PRPP => IMP + PPi + H+  (cytosol)
   Genes: mpn:MPN672

2. 5'-AMP nucleotidase, EC 3.1.3.5, 3.1.3.99
   H2O + IMP <=> Inosine + Phosphate  (cytosol)
   Genes: upr:UP3_c0081

3. Diphosphate 5-Phospho-Alpha-D-Ribosyltransferase, EC 2.4.2.22, 2.4.2.7, 2.4.2.8
   Guanine + PRPP => GMP + PPi + H+  (cytosol)
   Genes: mpn:MPN672 or syf:Synpcc7942_2454 or mpn:MPN395

4. 5'-AMP nucleotidase, EC 3.1.3.5
   H2O + GMP <=> Phosphate + Guanosine  (cytosol)
   Genes: upr:UP3_c0081

5. Guanylate Kinase, EC 2.7.4.8
   ATP + H+ + GMP <=> ADP + GDP  (cytosol)
   Genes: mpj:MPNE_0278

6. Xmp:Pyrophosphate Phosphoribosyltransferase, EC 2.4.2.22, 2.4.2.8
   XAN + PRPP => XMP + PPi + H+  (cytosol)
   Genes: mpn:MPN672

7. Xanthosine 5'-Phosphate Phosphohydrolase, EC 3.1.3.5
   H2O + XMP => Xanthosine + Phosphate  (cytosol)
   Genes: upr:UP3_c0081

8. Sulfate Adenylyltransferase, EC 2.7.7.4
   APS + PPi => ATP + Sulfate  (cytosol)
   Genes: alus:STSP2_01044 or bsym:CIT39_26695 or noa:BKM31_10935 or ppse:BN5_3491

9. Adenylylsulfate Kinase, EC 2.7.1.25
   ATP + APS <=> 3-phosphoadenylylsulfate + ADP + H+  (cytosol)
   Genes: alus:STSP2_01044 or bsym:CIT39_26695 or noa:BKM31_10935 or ppse:BN5_3491

10. 1-(5'-Phosphoribosyl)-5-Amino-4-Imidazolecarboxamide:Pyrophosphate Phosphoribosyltransferase, EC 2.4.2.7
   5-Amino-4-imidazolecarboxyamide + PRPP => AICAR + PPi + H+  (cytosol)
   Genes: syf:Synpcc7942_2454 or mpn:MPN395

11. APS:ATP adenylyltransferase, EC 2.7.7.53
   ATP + APS => AppppA + Sulfate + H+  (cytosol)
   Genes: marm:YQ22_15820

12. ADP:ATP adenylyltransferase, EC 2.7.7.53
   ATP + ADP => Phosphate + H+ + AppppA  (cytosol)
   Genes: marm:YQ22_15820

13. Guanosine-3',5'-bis(diphosphate) 3'-pyrophosphohydrolase, EC 3.1.7.2
   Guanosine 3',5'-bis(diphosphate) + H2O => PPi + GDP  (cytosol)
   Genes: mpb:C985_0400

14. Gtp Diphosphokinase, EC 2.7.6.5
   GTP + ATP <=> Guanosine 5'-triphosphate,3'-diphosphate + AMP + 2 H+  (cytosol)
   Genes: mpb:C985_0400

15. 2',3'-Cyclic GMP 3'-nucleotidohydrolase, EC 3.1.4.16
   2',3'-Cyclic GMP + H2O <=> Gp + H+  (cytosol)
   Genes: upr:UP3_c0081

16. 3'-nucleotidase (GMP), EC 3.1.3.6
   H2O + Gp => Guanosine + Phosphate  (cytosol)
   Genes: upr:UP3_c0081

17. 2',3'-Cyclic AMP 3'-nucleotidohydrolase, EC 3.1.4.16
   2',3'-Cyclic AMP + H2O <=> 3'-AMP + H+  (cytosol)
   Genes: upr:UP3_c0081

18. 3'-Adenosine monophosphate phosphohydrolase, EC 3.1.3.6
   H2O + 3'-AMP => Phosphate + Adenosine  (cytosol)
   Genes: upr:UP3_c0081

19. Purine Nucleoside Phosphorylase, EC 2.4.2.1
   Phosphate + Adenosine <=> Adenine + Ribose 1-phosphate  (cytosol)
   Genes: mpn:MPN062

20. ADENPRIBOSYLTRAN-RXN, EC 2.4.2.7, 2.4.2.8
   Adenine + PRPP => AMP + PPi + H+  (cytosol)
   Genes: mpn:MPN672 or syf:Synpcc7942_2454 or mpn:MPN395

21. Deoxyadenosine:orthophosphate ribosyltransferase, EC 2.4.2.1
   Adenine + deoxyribose-1-phosphate => Phosphate + Deoxyadenosine  (cytosol)
   Genes: mpn:MPN062

22. ATP:deoxyadenosine 5'-phosphotransferase, EC 2.7.1.76
   ATP + Deoxyadenosine <=> ADP + H+ + dAMP  (cytosol)
   Genes: mpm:MPNA3860

23. 2'-Deoxyadenosine 5'-monophosphate phosphohydrolase, EC 3.1.3.5
   dAMP + H2O => Deoxyadenosine + Phosphate  (cytosol)
   Genes: upr:UP3_c0081

24. Atp:Damp Phosphotransferase, EC 2.7.4.11, 2.7.4.3
   ATP + H+ + dAMP <=> ADP + dADP  (cytosol)
   Genes: mpm:MPNA1850

25. 2'-Deoxyadenosine 5'-diphosphate:oxidized-thioredoxin, EC 1.17.4.1
   ADP + trdrd <=> dADP + H2O + trdox  (cytosol)
   Genes: mpn:MPN324 or mpn:MPN322 or pzi:CWO85_01355

26. dATP:pyruvate 2-O-phosphotransferase, EC 2.7.1.40
   Phosphoenolpyruvate + H+ + dADP <=> Pyruvate + dATP  (cytosol)
   Genes: mpn:MPN303

27. GTP:pyruvate 2-O-phosphotransferase, EC 2.7.1.40
   GDP + Phosphoenolpyruvate + H+ <=> Pyruvate + GTP  (cytosol)
   Genes: mpn:MPN303

28. dATP:pyruvate O2-phosphotransferase, EC 2.7.1.40
   Phosphoenolpyruvate + H+ + dGDP <=> Pyruvate + dGTP  (cytosol)
   Genes: mpn:MPN303

29. 2'-Deoxyguanosine 5'-diphosphate:oxidized-thioredoxin, EC 1.17.4.1
   GDP + trdrd <=> H2O + dGDP + trdox  (cytosol)
   Genes: mpn:MPN324 or mpn:MPN322 or pzi:CWO85_01355

30. Dgmp Phosphotransferase, EC 2.7.4.12, 2.7.4.8
   ATP + H+ + dGMP <=> dGDP + ADP  (cytosol)
   Genes: mpj:MPNE_0278

31. Inosine:Phosphate Alpha-D-Ribosyltransferase, EC 2.4.2.1, 2.4.2.15
   HYXN + Ribose 1-phosphate => Phosphate + Inosine  (cytosol)
   Genes: mpn:MPN062

32. Xanthosine:Orthophosphate Ribosyltransferase, EC 2.4.2.-, 2.4.2.1
   XAN + Ribose 1-phosphate => Phosphate + Xanthosine  (cytosol)
   Genes: mpn:MPN062

33. Purine Nucleoside Phosphorylase, EC 2.4.2.1, 2.4.2.15
   Guanine + Ribose 1-phosphate => Phosphate + Guanosine  (cytosol)
   Genes: mpn:MPN062

34. ADENOSINE-KINASE-RXN, EC 2.7.1.20, 2.7.1.74
   ATP + Adenosine => ADP + AMP + H+  (cytosol)
   Genes: mpm:MPNA3860

35. 5'-Nucleotidase, EC 3.1.3.5
   H2O + AMP => Adenosine + Phosphate  (cytosol)
   Genes: upr:UP3_c0081

36. 2'-Deoxyguanosine 5'-monophosphate phosphohydrolase, EC 3.1.3.5
   dGMP + H2O => Deoxyguanosine + Phosphate  (cytosol)
   Genes: upr:UP3_c0081

37. Adenylokinase, EC 2.7.4.3
   ATP + AMP + H+ <=> 2 ADP  (cytosol)
   Genes: mpm:MPNA1850

38. 3.6.4.9-RXN, EC 3.6.1.15, 3.6.1.3, 3.6.1.5
   H2O + ATP => ADP + Phosphate + H+  (cytosol)
   Genes: mic:Mic7113_6274

39. Deoxyguanosine:orthophosphate ribosyltransferase, EC 2.4.2.1, 2.4.2.4
   Guanine + deoxyribose-1-phosphate => Phosphate + Deoxyguanosine  (cytosol)
   Genes: mpn:MPN062

40. Deoxyinosine:orthophosphate ribosyltransferase, EC 2.4.2.1, 2.4.2.4
   HYXN + deoxyribose-1-phosphate => Deoxyinosine + Phosphate  (cytosol)
   Genes: mpn:MPN062

41. ATP:carbamate phosphotransferase, EC 2.7.2.2
   ADP + 2 H+ + Carbamoylphosphate => ATP + CO2 + NH3  (cytosol)
   Genes: mpn:MPN307

Genes: mpn:MPN672, syf:Synpcc7942_2454, mpn:MPN395, alus:STSP2_01044, bsym:CIT39_26695, noa:BKM31_10935, ppse:BN5_3491, marm:YQ22_15820, mpb:C985_0400, upr:UP3_c0081, mpj:MPNE_0278, mpn:MPN324, mpn:MPN322, pzi:CWO85_01355, mpm:MPNA1850, mic:Mic7113_6274, mpn:MPN062, mpn:MPN303, mpn:MPN307, mpm:MPNA3860